One subsystem of SRR9206431.asm1 (Gibbons-Lab/2021_microbiome_course_data), a genome-scale metabolic model of an organism or community that the file does not name: 127 reactions and 104 genes.
The model file names no subsystems; reactions are grouped by the subsystem or pathway that their identifiers have in BiGG, VMH, KEGG or MetaCyc, so a group may be only a fragment of its pathway.

- Chorismate + L-Glutamine => 4-amino-4-deoxychorismate + L-Glutamate in the cytosol. 4-amino-4-deoxychorismate synthase (EC 2.6.1.85), encoded by k141_12_59 or k141_12_60 or k141_46_106 or (k141_12_59 and k141_12_60) or (k141_12_59 and k141_46_106).
- 4-amino-4-deoxychorismate => 4-Aminobenzoate + H+ + Pyruvate in the cytosol. 4-aminobenzoate synthase (EC 4.1.3.38), encoded by k141_46_106 or k141_50_8 or k141_66_144 or (k141_12_59 and k141_46_106).
- 4-Aminobenzoate + 6-hydroxymethyl-dihydropterin pyrophosphate => Dihydropteroate + Diphosphate in the cytosol. Dihydropteroate synthase (EC 2.5.1.15), encoded by k141_36_8.
- ATP + Dihydropteroate + L-Glutamate => ADP + 7,8-Dihydrofolate + H+ + Phosphate in the cytosol. Dihydrofolate synthase (EC 6.3.2.12, 6.3.2.17), encoded by k141_24_33.
- 7,8-Dihydrofolate + H+ + NADPH <=> NADP+ + 5,6,7,8-Tetrahydrofolate in the cytosol. Dihydrofolate reductase (EC 1.5.1.3), encoded by k141_37_10 or k141_37_11 or k141_64_4.
- Glyceraldehyde 3-phosphate + H+ + Pyruvate => CO2 + 1-deoxy-D-xylulose 5-phosphate in the cytosol. 1-deoxy-D-xylulose 5-phosphate synthase (EC 2.2.1.7), encoded by k141_13_33 or k141_20_31.
- 1-deoxy-D-xylulose 5-phosphate + H+ + NADPH => 2-C-methyl-D-erythritol 4-phosphate + NADP+ in the cytosol. 1-deoxy-D-xylulose reductoisomerase (EC 1.1.1.267), encoded by k141_39_26.
- 2-C-methyl-D-erythritol 4-phosphate + CTP + H+ => 4-(cytidine 5'-diphospho)-2-C-methyl-D-erythritol + Diphosphate in the cytosol. 2-C-methyl-D-erythritol 4-phosphate cytidylyltransferase (EC 2.7.7.60), encoded by k141_22_44 or k141_22_75.
- 4-(cytidine 5'-diphospho)-2-C-methyl-D-erythritol + ATP => 2-phospho-4-(cytidine 5'-diphospho)-2-C-methyl-D-erythritol + ADP + H+ in the cytosol. 4-(cytidine 5'-diphospho)-2-C-methyl-D-erythritol kinase (EC 2.7.1.148), encoded by k141_60_1.
- 2-phospho-4-(cytidine 5'-diphospho)-2-C-methyl-D-erythritol => 2-C-methyl-D-erythritol 2,4-cyclodiphosphate + CMP in the cytosol. 2-C-methyl-D-erythritol 2,4-cyclodiphosphate synthase (EC 4.6.1.12), encoded by k141_22_44.
- 2-C-methyl-D-erythritol 2,4-cyclodiphosphate + NADH => 1-hydroxy-2-methyl-2-(E)-butenyl 4-diphosphate + H2O + NAD+ in the cytosol. 2C-methyl-D-erythritol 2,4 cyclodiphosphate dehydratase, encoded by k141_105_56.
- 1-hydroxy-2-methyl-2-(E)-butenyl 4-diphosphate + H+ + NADH => Dimethylallyl diphosphate + H2O + NAD+ in the cytosol. 1-hydroxy-2-methyl-2-(E)-butenyl 4-diphosphate reductase (dmpp) (EC 1.17.1.2), encoded by k141_29_12 or k141_37_25.
- Dimethylallyl diphosphate + Isopentenyl diphosphate => Geranyl diphosphate + Diphosphate in the cytosol. Dimethylallyltranstransferase (EC 2.5.1.1), encoded by k141_37_22.
- Geranyl diphosphate + Isopentenyl diphosphate => Farnesyl diphosphate + Diphosphate in the cytosol. Geranyltranstransferase (EC 2.5.1.10), encoded by k141_37_22 or k141_64_31.
- Farnesyl diphosphate + 5 Isopentenyl diphosphate => All-trans-Octaprenyl diphosphate + 5 Diphosphate in the cytosol. Octaprenyl pyrophosphate synthase (EC 2.5.1.90), encoded by k141_37_22 or k141_79_131.
- 1,4-Dihydroxy-2-naphthoate + H+ + All-trans-Octaprenyl diphosphate => 2-Demethylmenaquinol 8 + CO2 + Diphosphate in the cytosol. 1,4-dihydroxy-2-naphthoate octaprenyltransferase (EC 2.5.1.74), encoded by k141_39_44.
- 2-Demethylmenaquinol 8 + S-Adenosyl-L-methionine => S-Adenosyl-L-homocysteine + H+ + Menaquinol 8 in the cytosol. S-adenosylmethione:2-demthylmenaquinole methyltransferase (menaquinone 8) (EC 2.1.1.163), encoded by k141_84_35.
- Farnesyl diphosphate + 8 Isopentenyl diphosphate + H+ => 8 Diphosphate + Undecaprenyl diphosphate in the cytosol. Undecaprenyl diphosphate synthase (EC 2.5.1.31), encoded by k141_64_31 or (k141_64_31 and k141_79_131).
- 1-hydroxy-2-methyl-2-(E)-butenyl 4-diphosphate + H+ + NADH => H2O + Isopentenyl diphosphate + NAD+ in the cytosol. 1-hydroxy-2-methyl-2-(E)-butenyl 4-diphosphate reductase (ipdp) (EC 1.17.1.2), encoded by k141_29_12.
- 1-deoxy-D-xylulose 5-phosphate + NAD+ + O-Phospho-4-hydroxy-L-threonine => CO2 + 2 H2O + H+ + NADH + Pyridoxine 5'-phosphate + Phosphate in the cytosol. Pyridoxine 5'-phosphate synthase, encoded by k141_6_46 or (k141_22_70 and k141_6_46).
- O2 + Pyridoxine 5'-phosphate => Hydrogen peroxide + Pyridoxal 5'-phosphate in the cytosol. Pyridoxine 5'-phosphate oxidase (EC 1.4.3.5), encoded by k141_59_14.
- D-Alanine + Pyridoxal 5'-phosphate => Pyridoxamine 5'-phosphate + Pyruvate in the cytosol. D-alanine transaminase, encoded by k141_46_205.
- H2O + O2 + Pyridoxamine 5'-phosphate => Hydrogen peroxide + Ammonium + Pyridoxal 5'-phosphate in the cytosol. Pyridoxamine 5'-phosphate oxidase (EC 1.4.3.5), encoded by k141_59_14.
- L-Alanine + Pyridoxal 5'-phosphate => Pyridoxamine 5'-phosphate + Pyruvate in the cytosol. Alanine transaminase, encoded by k141_46_205.
- H2O + Pyridoxal 5'-phosphate => Phosphate + Pyridoxal in the cytosol. Pyridoxal 5-phosphate phosphatase (EC 3.1.3.74), encoded by k141_50_7.
- H2O + Pyridoxine 5'-phosphate => Phosphate + Pyridoxine in the cytosol. Pyridoxine 5-phosphate phosphatase (EC 3.1.3.74), encoded by k141_50_7.
- ATP + Pyridoxine => ADP + H+ + Pyridoxine 5'-phosphate in the cytosol. Pyridoxine kinase (EC 2.7.1.35), encoded by k141_96_18.
- ATP + L-Cysteine + 1-deoxy-D-xylulose 5-phosphate + L-Tyrosine => 4-Hydroxy-benzyl alcohol + 4-Methyl-5-(2-phosphoethyl)-thiazole + L-Alanine + AMP + CO2 + H2O + H+ + Diphosphate in the cytosol. Thiazole phosphate synthesis, encoded by k141_17_9 or k141_60_25 or k141_60_28 or k141_62_22 or (k141_17_9 and k141_60_25) or (k141_60_25 and k141_60_26 and k141_60_28) or (k141_60_25 and k141_60_26 and k141_60_28 and k141_60_30).
- 2-Methyl-4-amino-5-hydroxymethylpyrimidine diphosphate + 4-Methyl-5-(2-phosphoethyl)-thiazole + H+ => Diphosphate + Thiamin monophosphate in the cytosol. Thiamine-phosphate diphosphorylase (EC 2.5.1.3), encoded by k141_46_84 or k141_60_29.
- ATP + Thiamin monophosphate => ADP + Thiamine diphosphate in the cytosol. Thiamine-phosphate kinase (EC 2.7.4.16), encoded by k141_25_39.
- 2-Oxoglutarate + H+ + Thiamine diphosphate => CO2 + Succinate semialdehyde-thiamin diphosphate anion in the cytosol. 2-oxoglutarate decarboxylase (EC 4.1.1.71), encoded by k141_50_9.
- Isochorismate + Succinate semialdehyde-thiamin diphosphate anion => 2-Succinyl-6-hydroxy-2,4-cyclohexadiene-1-carboxylate + Pyruvate + Thiamine diphosphate in the cytosol. 2-succinyl-6-hydroxy-2,4-cyclohexadiene 1-carboxylate synthase, encoded by k141_50_9.
- 2-Succinyl-6-hydroxy-2,4-cyclohexadiene-1-carboxylate => H2O + O-Succinylbenzoate in the cytosol. O-succinylbenzoate-CoA synthase (EC 4.2.1.113), no gene assigned.
- ATP + CoA + O-Succinylbenzoate => AMP + Diphosphate + O-Succinylbenzoyl-CoA in the cytosol. O-succinylbenzoate-CoA ligase (EC 6.2.1.26), encoded by k141_14_13.
- H+ + O-Succinylbenzoyl-CoA => 1,4-dihydroxy-2-napthoyl-CoA + H2O in the cytosol. 1,4-dihydroxy-2-napthoyl-CoA synthase, encoded by k141_50_10.
- 1,4-dihydroxy-2-napthoyl-CoA + H2O => CoA + 1,4-Dihydroxy-2-naphthoate + H+ in the cytosol. 1,4-dihydroxy-2-napthoyl-CoA thioesterase, encoded by k141_50_7.
- O-Succinylbenzoyl-CoA => CoA + 1,4-Dihydroxy-2-naphthoate in the cytosol. Naphthoate synthase (EC 4.1.3.36), encoded by k141_50_10.
- H2O + Thiamine diphosphate => H+ + Phosphate + Thiamin monophosphate in the cytosol. Thiamin pyrophosphatase (EC 3.6.1.-, 3.6.1.15), encoded by k141_113_115.
- L-Alanine + H+ + Pimeloyl-CoA <=> 8-Amino-7-oxononanoate + CO2 + CoA in the cytosol. 8-amino-7-oxononanoate synthase (EC 2.3.1.47), encoded by k141_13_64 or k141_30_23 or k141_46_32.
- 8-Amino-7-oxononanoate + S-Adenosyl-L-methionine <=> S-Adenosyl-4-methylthio-2-oxobutanoate + 7,8-Diaminononanoate in the cytosol. Adenosylmethionine-8-amino-7-oxononanoate transaminase (EC 2.6.1.62), encoded by k141_13_63.
- ATP + CO2 + 7,8-Diaminononanoate => ADP + Dethiobiotin + 3 H+ + Phosphate in the cytosol. Dethiobiotin synthase (EC 6.3.3.3), encoded by k141_13_67.
- L-Cysteine + Dethiobiotin <=> L-Alanine + Biotin + 2 H+ in the cytosol. Biotin synthase (ala-L producing), encoded by k141_13_63.
- Dethiobiotin + 2 Sulfur <=> Biotin + Hydrogen sulfide in the cytosol. Biotin synthase (EC 2.8.1.6), encoded by k141_13_63 or k141_62_23.
- S-Adenosyl-L-methionine + Dethiobiotin + Sulfur => Biotin + 5'-Deoxyadenosine + H+ + L-Methionine in the cytosol. Biotin synthase (EC 2.8.1.6), encoded by k141_13_63.
- 5'-Deoxyadenosine + H2O => 5'-deoxyribose + Adenine in the cytosol. 5'-deoxyadenosine nuclosidase, no gene assigned.
- 2 S-Adenosyl-L-methionine + Dethiobiotin + Sulfur => Biotin + 2 5'-Deoxyadenosine + 2 L-Methionine in the cytosol. DTBTST, encoded by k141_13_63.
- ATP + L-Glutamate + TRNA (Glu) => AMP + L-Glutamyl-tRNA(Glu) + Diphosphate in the cytosol. Glutamyl-tRNA synthetase (EC 6.1.1.17, 6.1.1.24), encoded by k141_24_23 or k141_33_79.
- L-Glutamyl-tRNA(Glu) + H+ + NADPH => L-Glutamate 1-semialdehyde + NADP+ + TRNA (Glu) in the cytosol. Glutamyl-tRNA reductase (EC 1.2.1.70), no gene assigned.
- L-Glutamate 1-semialdehyde <=> 5-Amino-4-oxopentanoate in the cytosol. Glutamate-1-semialdehyde aminotransferase (EC 5.4.3.8), no gene assigned.
- 2 5-Amino-4-oxopentanoate => 2 H2O + H+ + Porphobilinogen in the cytosol. Porphobilinogen synthase (EC 4.2.1.24), no gene assigned.
- L-Glutamate + 2-Oxo-3-hydroxy-4-phosphobutanoate <=> 2-Oxoglutarate + O-Phospho-4-hydroxy-L-threonine in the cytosol. O-Phospho-4-hydroxy-L-threonine:2-oxoglutarate aminotransferase (EC 2.6.1.52), encoded by k141_110_112.
- 2-Oxoglutarate + H+ + Isochorismate => 2-succinyl-5-enolpyruvyl-6-hydroxy-3-cyclohexene-1-carboxylate + CO2 in the cytosol. 2-succinyl-5-enolpyruvyl-6-hydroxy-3-cyclohexene-1-carboxylate synthase (EC 2.2.1.9), encoded by k141_50_9.
- 2-succinyl-5-enolpyruvyl-6-hydroxy-3-cyclohexene-1-carboxylate => 2-Succinyl-6-hydroxy-2,4-cyclohexadiene-1-carboxylate + Pyruvate in the cytosol. 2-succinyl-6-hydroxy-2,4-cyclohexadiene 1-carboxylate synthase (EC 4.2.99.20), encoded by k141_50_9.
- H2O + O-Phospho-4-hydroxy-L-threonine => 4-Hydroxy-L-threonine + Phosphate in the cytosol. 4-Hydroxy-L-threonine synthase (EC 4.2.3.1), encoded by k141_22_120.
- 4-Hydroxy-L-threonine + ATP => ADP + H+ + O-Phospho-4-hydroxy-L-threonine in the cytosol. 4-Hydroxy-L-threonine kinase (EC 2.7.1), no gene assigned.
- 5-amino-1-(5-phospho-D-ribosyl)imidazole + H2O + NAD+ => 4-Amino-2-methyl-5-phosphomethylpyrimidine + 2 Formate + 3 H+ + NADH in the cytosol. 4-amino-2-methyl-5-phosphomethylpyrimidine synthetase, encoded by k141_60_27.
- 4-Amino-2-methyl-5-phosphomethylpyrimidine + ATP => 2-Methyl-4-amino-5-hydroxymethylpyrimidine diphosphate + ADP in the cytosol. Phosphomethylpyrimidine kinase (EC 2.7.4.7), encoded by k141_46_84 or k141_96_18.
- L-Aspartate + H+ => Beta-Alanine + CO2 in the cytosol. Aspartate 1-decarboxylase (EC 4.1.1.11, 4.1.1.15), encoded by k141_105_17 or k141_41_40.
- Beta-Alanine + ATP + (R)-Pantoate => AMP + H+ + (R)-Pantothenate + Diphosphate in the cytosol. Pantothenate synthase (EC 6.3.2.1), encoded by k141_41_39.
- ATP + (R)-Pantothenate => D-4'-Phosphopantothenate + ADP + H+ in the cytosol. Pantothenate kinase (EC 2.7.1.33), no gene assigned.
- D-4'-Phosphopantothenate + CTP + L-Cysteine => N-((R)-4-Phosphopantothenoyl)-L-cysteine + CMP + H+ + Diphosphate in the cytosol. Phosphopantothenate-cysteine ligase (EC 6.3.2.5), encoded by k141_30_32.
- N-((R)-4-Phosphopantothenoyl)-L-cysteine + H+ => CO2 + Pantetheine 4'-phosphate in the cytosol. Phosphopantothenoylcysteine decarboxylase (EC 4.1.1.36), encoded by k141_30_32.
- ATP + H+ + Pantetheine 4'-phosphate => Dephospho-CoA + Diphosphate in the cytosol. Pantetheine-phosphate adenylyltransferase (EC 2.7.7.3), encoded by k141_113_62.
- ATP + Dephospho-CoA => ADP + CoA + H+ in the cytosol. Dephospho-CoA kinase (EC 2.7.1.24), encoded by k141_62_102.
- L-Aspartate + Ubiquinone-8 => H+ + Iminoaspartate + Ubiquinol-8 in the cytosol. L-aspartate oxidase, encoded by k141_113_220.
- Dihydroxyacetone phosphate + Iminoaspartate => 2 H2O + Phosphate + Quinolinate in the cytosol. Quinolinate synthase (EC 2.5.1.72), encoded by k141_113_130.
- 2 H+ + 5-Phospho-alpha-D-ribose 1-diphosphate + Quinolinate => CO2 + Nicotinate D-ribonucleotide + Diphosphate in the cytosol. Nicotinate-nucleotide diphosphorylase (carboxylating) (EC 2.4.2.19), encoded by k141_88_7.
- L-Aspartate + Menaquinone 8 => H+ + Iminoaspartate + Menaquinol 8 in the cytosol. L-aspartate oxidase, encoded by k141_113_220.
- L-Aspartate + Fumarate => H+ + Iminoaspartate + Succinate in the cytosol. L-aspartate oxidase (EC 1.5.99), encoded by k141_113_220.
- L-Aspartate + O2 => Hydrogen peroxide + H+ + Iminoaspartate in the cytosol. L-aspartate oxidase (EC 1.4.3.16), encoded by k141_113_220.
- ATP + CoA + Pimelate => AMP + Pimeloyl-CoA + Diphosphate in the cytosol. 6-carboxyhexanoate-CoA ligase (EC 6.2.1.14), no gene assigned.
- D-Ribulose 5-phosphate => 3,4-dihydroxy-2-butanone 4-phosphate + Formate in the cytosol. 3,4-Dihydroxy-2-butanone-4-phosphate synthase (EC 4.1.99.12), encoded by k141_106_76.
- 4-(1-D-Ribitylamino)-5-aminouracil + 3,4-dihydroxy-2-butanone 4-phosphate => 6,7-Dimethyl-8-(1-D-ribityl)lumazine + 2 H2O + Phosphate in the cytosol. Riboflavin synthase (EC 2.5.1.78, 2.5.1.9), encoded by k141_24_11 or k141_41_9 or (k141_24_11 and k141_41_9).
- 2 6,7-Dimethyl-8-(1-D-ribityl)lumazine => 4-(1-D-Ribitylamino)-5-aminouracil + Riboflavin C17H20N4O6 in the cytosol. Riboflavin synthase (EC 2.5.1.9), encoded by k141_24_11 or k141_41_9 or (k141_24_11 and k141_41_9).
- ATP + Riboflavin C17H20N4O6 => ADP + FMN C17H19N4O9P + H+ in the cytosol. Riboflavin kinase (EC 2.7.1.26), encoded by k141_105_42.
- ATP + FMN C17H19N4O9P + H+ => FAD + Diphosphate in the cytosol. FMN adenylyltransferase (EC 2.7.7.2), encoded by k141_105_42.
- FMN C17H19N4O9P + H+ + NADPH => Reduced FMN + NADP+ in the cytosol. FMN reductase (EC 1.5.1.-, 1.5.1.38, 1.5.1.39), encoded by k141_12_44 or k141_13_36.
- 2,3-dihydroxybenzoylserine + H2O => 2,3-Dihydroxybenzoate + L-Serine in the cytosol. 2 3 dihydroxybenzoylserine hydrolase, no gene assigned.
- 2,3-Dihydro-2,3-dihydroxybenzoate + NAD+ <=> 2,3-Dihydroxybenzoate + H+ + NADH in the cytosol. 2,3-dihydro-2,3-dihydroxybenzoate dehydrogenase (EC 1.3.1.28), encoded by k141_64_4.
- ATP + 1-deoxy-D-xylulose => ADP + 1-deoxy-D-xylulose 5-phosphate + H+ in the cytosol. 1-Deoxy-D-xylulose kinase (EC 2.7.1), encoded by k141_46_82.
- D-Erythrose 4-phosphate + H2O + NAD+ <=> 4-Phospho-D-erythronate + 2 H+ + NADH in the cytosol. Erythrose 4-phosphate dehydrogenase (EC 1.2.1.72), encoded by k141_41_19.
- 4-Phospho-D-erythronate + NAD+ <=> H+ + NADH + 2-Oxo-3-hydroxy-4-phosphobutanoate in the cytosol. Erythronate 4-phosphate (4per) dehydrogenase (EC 1.1.1.290), encoded by k141_59_12 or k141_79_42.
- ATP + GDP => AMP + H+ + Guanosine 3',5'-bis(diphosphate) in the cytosol. GDP diphosphokinase (EC 2.7.6.5), encoded by k141_22_160 or k141_46_231.
- H2O + Guanosine 3',5'-bis(diphosphate) => GDP + Diphosphate in the cytosol. Guanosine-3',5'-bis(diphosphate) 3'-diphosphatase (EC 3.1.7.2), encoded by k141_22_160 or k141_29_18.
- Oxidized glutathione + H+ + NADPH <=> 2 Reduced glutathione + NADP+ in the cytosol. Glutathione oxidoreductase (EC 1.8.1.7), encoded by k141_105_81 or k141_33_85 or k141_7_14.
- Formaldehyde + Reduced glutathione <=> Hydroxymethylglutathione in the cytosol. Formaldehyde glutathione ligase (spontaneous) (EC 4.4.1.22), spontaneous (no gene).
- Hydroxymethylglutathione + NAD+ <=> S-Formylglutathione + H+ + NADH in the cytosol. Formaldehyde dehydrogenase (EC 1.1.1.284), encoded by k141_62_65.
- S-Formylglutathione + H2O => Formate + Reduced glutathione + H+ in the cytosol. S-Formylglutathione hydralase (EC 3.1.2.12), encoded by k141_28_8.
- Reduced glutathione + H2O => Cys Gly + L-Glutamate in the periplasm. Glutathione hydralase (periplasmic) (EC 3.4.19.13), no gene assigned.
- GTP + H2O => 2-Amino-4-hydroxy-6-(erythro-1,2,3-trihydroxypropyl)dihydropteridine triphosphate + Formate + H+ in the cytosol. GTP cyclohydrolase I (EC 3.5.4.16), encoded by k141_22_83.
- 2-Amino-4-hydroxy-6-(erythro-1,2,3-trihydroxypropyl)dihydropteridine triphosphate + H2O => Dihydroneopterin monophosphate + H+ + Diphosphate in the cytosol. Dihydroneopterin triphosphate pyrophosphatase (EC 3.6.1.67), encoded by k141_110_98 or k141_18_41 or k141_62_11.
- Dihydroneopterin monophosphate + H2O => Dihydroneopterin + Phosphate in the cytosol. Dihydroneopterin monophosphate dephosphorylase (EC 3.6.1.-), encoded by k141_110_98 or k141_62_11.
- Dihydroneopterin <=> 6-hydroxymethyl dihydropterin + Glycolaldehyde in the cytosol. Dihydroneopterin aldolase reversible (EC 4.1.2.25), encoded by k141_59_113.
- 6-hydroxymethyl dihydropterin + ATP => 6-hydroxymethyl-dihydropterin pyrophosphate + AMP + H+ in the cytosol. 6-hydroxymethyl-dihydropterin pyrophosphokinase (EC 2.7.6.3), encoded by k141_79_171.
- GTP + 3 H2O => 2,5-Diamino-6-(ribosylamino)-4-(3H)-pyrimidinone 5'-phosphate + Formate + 2 H+ + Diphosphate in the cytosol. GTP cyclohydrolase II (25drapp) (EC 3.5.4.25), encoded by k141_106_76.
- 2,5-Diamino-6-(ribosylamino)-4-(3H)-pyrimidinone 5'-phosphate + H2O + H+ => 5-Amino-6-(5'-phosphoribosylamino)uracil + Ammonium in the cytosol. Diaminohydroxyphosphoribosylaminopryrimidine deaminase (25drapp) (EC 3.5.4.26), encoded by k141_64_29.
- 5-Amino-6-(5'-phosphoribosylamino)uracil + H+ + NADPH => 5-Amino-6-(5'-phosphoribitylamino)uracil + NADP+ in the cytosol. 5-amino-6-(5-phosphoribosylamino)uracil reductase (EC 1.1.1.193), encoded by k141_64_29.
- 5-Amino-6-(5'-phosphoribitylamino)uracil + H2O => 4-(1-D-Ribitylamino)-5-aminouracil + Phosphate in the cytosol. Pyrimidine phosphatase (EC 3.1.3.-, 3.1.3.104), encoded by k141_46_241 or (k141_24_11 and k141_41_9).
- ATP + GTP => AMP + Guanosine 3'-diphosphate 5'-triphosphate + H+ in the cytosol. GTP diphosphokinase (EC 2.7.6.5), encoded by k141_22_160 or k141_46_231.
- Guanosine 3'-diphosphate 5'-triphosphate + H2O => GTP + Diphosphate in the cytosol. Guanosine 3'-diphosphate 5'-triphosphate 3'-diphosphatase (EC 3.1.7.2), encoded by k141_22_160 or k141_29_18.
- 4-Methyl-5-(2-hydroxyethyl)-thiazole + ATP => 4-Methyl-5-(2-phosphoethyl)-thiazole + ADP + H+ in the cytosol. Hydroxyethylthiazole kinase (EC 2.7.1.50), encoded by k141_60_29 or k141_62_22.
- 4-Amino-5-hydroxymethyl-2-methylpyrimidine + ATP => 4-Amino-2-methyl-5-phosphomethylpyrimidine + ADP + H+ in the cytosol. Hydroxymethylpyrimidine kinase (ATP) (EC 2.7.1.49), encoded by k141_46_84.
- Chorismate <=> Isochorismate in the cytosol. Isochorismate synthase (EC 5.4.4.2), encoded by k141_46_106 or k141_50_8 or k141_50_9.
- H2O + Isochorismate => 2,3-Dihydro-2,3-dihydroxybenzoate + Pyruvate in the cytosol. Isochorismatase (EC 3.3.2.1), no gene assigned.
- ATP + Lipoate + H+ => Lipoyl-AMP + Diphosphate in the cytosol. Lipoate-ATP adenylate transferase (EC 2.7.7.63, 6.3.1.20), encoded by k141_66_85.
- Lipoyl-AMP => AMP + Lipoate (protein bound) in the cytosol. Lipoyl-adenylate protein ligase, encoded by k141_66_85.
- 3-Methyl-2-oxobutanoate + H2O + 5,10-Methylenetetrahydrofolate => 2-Dehydropantoate + 5,6,7,8-Tetrahydrofolate in the cytosol. 3-methyl-2-oxobutanoate hydroxymethyltransferase (EC 2.1.2.11), encoded by k141_46_233.
- 2-Dehydropantoate + H+ + NADPH => NADP+ + (R)-Pantoate in the cytosol. 2-dehydropantoate 2-reductase (EC 1.1.1.169), encoded by k141_37_39.
- H2O + NAD+ => AMP + 2 H+ + NMN in the cytosol. NAD diphosphatase (EC 3.6.1.22, 3.6.1.9), encoded by k141_113_52 or k141_46_2 or k141_7_12.
- ATP + H+ + NMN => NAD+ + Diphosphate in the cytosol. Nicotinamide-nucleotide adenylyltransferase (EC 2.7.7.1, 2.7.7.18), encoded by k141_39_42.
- H2O + NMN => Ammonium + Nicotinate D-ribonucleotide in the cytosol. Nicotinamide-nucleotide amidase (EC 3.5.1.42), encoded by k141_53_24.
- ATP + NAD+ => ADP + H+ + NADP+ in the cytosol. NAD kinase (EC 2.7.1.23), encoded by k141_22_68.
- H2O + NAD+ => ADPribose + H+ + Nicotinamide in the cytosol. NAD nucleosidase (EC 3.2.2.5, 3.2.2.6, 3.5.1.-), no gene assigned.
- ATP + Deamino-NAD+ + Ammonium => AMP + H+ + NAD+ + Diphosphate in the cytosol. NAD synthase (nh3) (EC 6.3.1.5, 6.3.5.1), encoded by k141_38_51.
- ATP + H2O + Nicotinate + 5-Phospho-alpha-D-ribose 1-diphosphate => ADP + Nicotinate D-ribonucleotide + Phosphate + Diphosphate in the cytosol. Nicotinic acid mononucleotide pyrophosphorylase (EC 6.3.4.21), encoded by k141_81_26.
- ATP + Pyridoxamine => ADP + H+ + Pyridoxamine 5'-phosphate in the cytosol. Pyridoxamine kinase (EC 2.7.1.35), encoded by k141_96_18.
- ATP + N Ribosylnicotinamide => ADP + H+ + NMN in the cytosol. Ribosylnicotinamide kinase (EC 2.7.1.22), no gene assigned.
- S-Adenosyl-L-methionine + NADPH + L-Tyrosine => P-Cresol + 5'-Deoxyadenosine + Dehydroglycine + H+ + L-Methionine + NADP+ in the cytosol. Tyrosine lyase (EC 4.1.99.19), encoded by k141_60_28.
- Hydroxymethylbilane => H2O + Uroporphyrinogen III in the cytosol. Uroporphyrinogen-III synthase (EC 4.2.1.75), no gene assigned.
- 2 S-Adenosyl-L-methionine + Uroporphyrinogen III => 2 S-Adenosyl-L-homocysteine + Dihydrosirohydrochlorin + H+ in the cytosol. Uroporphyrinogen methyltransferase (EC 2.1.1.107), encoded by k141_70_119.
- Dihydrosirohydrochlorin + NAD+ => H+ + NADH + Sirohydrochlorin in the cytosol. Sirohydrochlorin dehydrogenase (NAD) (EC 1.3.1.76), encoded by k141_70_119.
- Fe2+ + Sirohydrochlorin => 3 H+ + Siroheme in the cytosol. Sirohydrochlorin ferrochelatase (EC 4.99.1.4), encoded by k141_70_119.
- 4 H+ + Uroporphyrinogen III => 4 CO2 + Coproporphyrinogen III in the cytosol. Uroporphyrinogen decarboxylase (uroporphyrinogen III) (EC 4.1.1.37), no gene assigned.
- Coproporphyrinogen III + 2 H+ + O2 => 2 CO2 + 2 H2O + Protoporphyrinogen IX in the cytosol. Coproporphyrinogen oxidase (O2 required) (EC 1.3.3.3), encoded by k141_70_53.
- 1.5 O2 + Protoporphyrinogen IX => 3 H2O + Protoporphyrin in the cytosol. Protoporphyrinogen oxidase (aerobic) (EC 1.3.3.4), encoded by k141_64_28.
- Fe2+ + Protoporphyrin => 2 H+ + Protoheme in the cytosol. Ferrochelatase (EC 4.99.1.1), no gene assigned.
- 2 S-Adenosyl-L-methionine + Coproporphyrinogen III => 2 CO2 + 2 5'-Deoxyadenosine + 2 L-Methionine + Protoporphyrinogen IX in the cytosol. Oxygen Independent coproporphyrinogen-III oxidase (EC 1.3.98.3, 1.3.99.22), encoded by k141_13_11 or k141_70_53.

Subsystem: Cofactor and Prosthetic Group Biosynthesis